MetaCyc:UDP-N-acetyl-D-glucosamine biosynthesis II in Arabidopsis thaliana
Subsystem of Model Exported from COBRA Toolbox (emilpaulitz/PCM), a genome-scale metabolic model of Arabidopsis thaliana. It holds 5 reactions and 10 genes.

- alpha-D-Glucose 6-phosphate <-> D-Fructose 6-phosphate in the chloroplast. alpha-D-Glucose 6-phosphate ketol-isomerase (EC 5.3.1.9), encoded by PGI1 or lcl_NC_003075.7_prot_NP_001078444.1_4396 or lcl_NC_003075.7_prot_NP_194193.2_4395.
- Glutamine + D-Fructose 6-phosphate <-> Glutamate + H+, proton + D-Glucosamine 6-phosphate in the chloroplast. L-glutamine:D-fructose-6-phosphate isomerase (deaminating); (EC 2.6.1.16), encoded by Potri.019G054500. Evidence and GPR from Uniprot or BRENDA
- Adenosine 5-triphosphate + Glucose + H+, proton -> Adenosine 5-diphosphate + D-Glucose 6-phosphate in the chloroplast. ATP:D-glucose 6-phosphotransferase (EC 2.7.1.1, 2.7.1.2), encoded by HXK3.
- Uridine triphosphate + H+, proton + N-Acetyl-alpha-D-glucosamine 1-phosphate -> Diphosphate, Pyrophosphate + UDP-N-acetyl-alpha-D-glucosamine in the chloroplast. UTP:N-acetyl-alpha-D-glucosamine-1-phosphate uridylyltransferase (EC 2.7.7.23), encoded by Potri.001G159700 or Potri.003G074700 or Potri.002G077400 or Potri.005G183200. Evidence and GPR from Uniprot or BRENDA
- N-Acetyl-D-glucosamine 6-phosphate <-> N-Acetyl-alpha-D-glucosamine 1-phosphate in the chloroplast. N-acetyl-D-glucosamine 1-phosphate 1,6-phosphomutase (EC 5.4.2.3), encoded by Potri.001G146900. Evidence and GPR from Uniprot or BRENDA